SRR9220107.asm1 (Gibbons-Lab/2021_microbiome_course_data): Lysine degradation
Organism: an organism or community that the file does not name
3 reactions and 4 genes.
The model file names no subsystems; reactions are grouped by the subsystem or pathway that their identifiers have in BiGG, VMH, KEGG or MetaCyc, so a group may be only a fragment of its pathway.

1. BUTCT2
   Acetoacetate + Butanoyl-CoA -> Acetoacetyl-CoA + Butyrate (n-C4:0)  (cytosol)
   Genes: k141_99_31 and k141_99_32

2. GCDH
   Glutaryl-CoA mitochondria <-> Crotonoyl-CoA + CO2 + H+  (cytosol)
   Genes: k141_218_80

3. OGDE1
   2 Oxoadipate + Lipoamide + H+ -> S-Glutaryldihydrolipoamide + CO2  (cytosol)
   Genes: k141_32_29